Cardiolipin Biosynthesis CL(18:1(11Z)/20:1(11Z)/20:1(13Z)/22:1(13Z)) (SMP0081888, PW082904)

Organism: Arabidopsis thaliana
Category: Metabolite Pathway / Metabolic

Summary
Cardiolipin (CL) is an important component of the inner mitochondrial membrane, and it is essential for the optimal function of numerous enzymes that are involved in mitochondrial energy metabolism (Wikipedia). Cardiolipin biosynthesis occurs mainly in the mitochondria. All membrane-localized enzymes are coloured dark green in the image. First, dihydroxyacetone phosphate (or glycerone phosphate) from glycolysis is used by the chloroplastic enzyme glycerol-3-phosphate dehydrogenase [NAD(+)] to synthesize sn-glycerol 3-phosphate. Second, the mitochondrial enzyme glycerol-3-phosphate acyltransferase esterifies an acyl-group to the sn-1 position of sn-glycerol 3-phosphate to form 1-acyl-sn-glycerol 3-phosphate (lysophosphatidic acid or LPA). Third, the enzyme 1-acyl-sn-glycerol-3-phosphate acyltransferase converts LPA into phosphatidic acid (PA or 1,2-diacyl-sn-glycerol 3-phosphate) by esterifying an acyl-group to the sn-2 position of the glycerol backbone. PA is then transferred to the inner mitochondrial membrane to continue cardiolipin synthesis. Fourth, magnesium-dependent phosphatidate cytidylyltransferase catalyzes the conversion of PA into CDP-diacylglycerol. Fifth, CDP-diacylglycerol--glycerol-3-phosphate 3-phosphatidyltransferase synthesizes phosphatidylglycerophosphate (PGP). Sixth, phosphatidylglycerophosphatase and protein-tyrosine phosphatase dephosphorylates PGP to form phosphatidylglycerol (PG). Last, cardiolipin synthase catalyzes the synthesis of cardiolipin by transferring a phosphatidyl group from a second CDP-diacylglycerol to PG. It requires a divalent metal cation cofactor.

Proteins
Cardiolipin synthase (CMP-forming), mitochondrial (CLS, Q93YW7); Phosphatidate cytidylyltransferase 1 (CDS1, O04928); 1-acyl-sn-glycerol-3-phosphate acyltransferase 3 (LPAT3, Q9SYC8); Putative dual specificity protein phosphatase DSP8 (AT2G35680, Q9ZQP1); glycerol-3-phosphate acyltransferase 1 (GPAT1, Q9SHJ5); CDP-diacylglycerol--glycerol-3-phosphate 3-phosphatidyltransferase 1, chloroplastic (PGP1, O80952); Glycerol-3-phosphate dehydrogenase [NAD(+)] 1, chloroplastic (DHAPRD, Q9SCX9)

Metabolites
CDP-DG(18:1(11Z)/20:1(11Z)); CDP-DG(20:1(13Z)/22:1(13Z)); CL(18:1(11Z)/20:1(11Z)/20:1(13Z)/22:1(13Z)); Coenzyme A; Cytidine monophosphate; Cytidine triphosphate; Dihydroxyacetone phosphate; Glycerol 3-phosphate; Gondoyl-CoA; Hydrogen Ion; LPA(18:1(11Z)/0:0); NAD; NADH; PA(18:1(11Z)/20:1(11Z)); PG(18:1(11Z)/20:1(11Z)); PGP(18:1(11Z)/20:1(11Z)); Phosphate; Pyrophosphate; Water; cis-Vaccenoyl-CoA

Reactions
1. NADH + Dihydroxyacetone phosphate + Hydrogen Ion => NAD + Glycerol 3-phosphate; catalyst: Glycerol-3-phosphate dehydrogenase [NAD(+)], chloroplastic (DHAPRD)
2. Glycerol 3-phosphate + cis-Vaccenoyl-CoA => Coenzyme A + LPA(18:1(11Z)/0:0); catalyst: glycerol-3-phosphate acyltransferase 1 (GPAT1)
3. Gondoyl-CoA + LPA(18:1(11Z)/0:0) => Coenzyme A + PA(18:1(11Z)/20:1(11Z)); catalyst: 1-acyl-sn-glycerol-3-phosphate acyltransferase 3 (LPAT3)
4. Transport: PA(18:1(11Z)/20:1(11Z)) [Mitochondrial Outer Membrane] => PA(18:1(11Z)/20:1(11Z)) [Mitochondrial Inner Membrane]
5. Cytidine triphosphate + PA(18:1(11Z)/20:1(11Z)) => Pyrophosphate + CDP-DG(18:1(11Z)/20:1(11Z)); catalyst: Phosphatidate cytidylyltransferase 1 (CDS1); EC 2.7.7.41
6. CDP-DG(18:1(11Z)/20:1(11Z)) + Glycerol 3-phosphate => Cytidine monophosphate + PGP(18:1(11Z)/20:1(11Z)); catalyst: CDP-diacylglycerol--glycerol-3-phosphate 3-phosphatidyltransferase 1, chloroplastic (PGP1); EC 2.7.8.5
7. Water + PGP(18:1(11Z)/20:1(11Z)) => PG(18:1(11Z)/20:1(11Z)) + Phosphate; catalyst: Putative dual specificity protein phosphatase DSP8 (AT2G35680)
8. PG(18:1(11Z)/20:1(11Z)) + CDP-DG(20:1(13Z)/22:1(13Z)) => Cytidine monophosphate + CL(18:1(11Z)/20:1(11Z)/20:1(13Z)/22:1(13Z)); catalyst: Cardiolipin synthase (CMP-forming), mitochondrial (CLS)

Linked pathways
Glycolysis via Dihydroxyacetone phosphate

References
PMID 22409430, PMID 22303259, PMID 9628582, PMID 27862469, PMID 14593172, PMID 12897259, PMID 11130712, PMID 14993207, PMID 9085581, PMID 12068104, PMID 10617197